AGORA2 Cutibacterium acnes HL020PA1: Vitamin B12 metabolism
Organism: Cutibacterium acnes HL020PA1
28 reactions and 28 genes.

reaction | equation | compartment | EC | gene rule | PMID
CBIAT: Cobinamide adenyltransferase | ATP + Cobinamide + proton ⇌ Adenosyl cobinamide + triphosphate(5-) | cytosol | 2.5.1.17 | HMPREF9563_RS10515 | -
ADOCBIK: Adenosyl cobinamide kinase | Adenosyl cobinamide + ATP → Adenosyl cobinamide phosphate + ADP + proton | cytosol | 2.7.1.156 | HMPREF9563_RS08315 or WP_002525255.1 | -
ACBIPGT: Adenosyl cobinamide phosphate guanyltransferase | Adenosyl cobinamide phosphate + GTP + proton → Adenosine-GDP-cobinamide + Diphosphate | cytosol | 2.7.1.156 | 765065.3.125_35.peg | -
ADOCBLS: Adenosylcobalamin 5-phosphate synthase | Adenosine-GDP-cobinamide + N1-(alpha-D-ribosyl)-5,6-dimethylbenzimidazole → Adenosylcobalamin + GMP + proton | cytosol | 3.1.3.73 | 765065.3.124_37.peg | -
ADOCBIK2: Adenosyl cobinamide kinase (GTP) | Adenosyl cobinamide + GTP → Adenosyl cobinamide phosphate + GDP + proton | cytosol | 2.7.1.156 | HMPREF9563_RS08315 or WP_002525255.1 | -
CPC3MT: precorrin-3B C17-methyltransferase | S-Adenosyl-L-methionine + cobalt-precorrin 3 → S-Adenosyl-L-homocysteine + cobalt-precorrin 4 | cytosol | 2.1.1.131 | 765065.3.144_9.peg | -
P1CM: S adenosyl L methionine precorrin 1 C methyltransferase | S-Adenosyl-L-methionine + Precorrin 1 ⇌ S-Adenosyl-L-homocysteine + dihydrosirohydrochlorin | cytosol | - | HMPREF9563_RS10450 or HMPREF9563_RS09995 or HMPREF9563_RS10525 | -
UPP3MT3: S adenosyl L methionine uroporphyrinogen III C methyltransferase | S-Adenosyl-L-methionine + Uroporphyrinogen III ⇌ S-Adenosyl-L-homocysteine + proton + Precorrin 1 | cytosol | - | HMPREF9563_RS09995 or HMPREF9563_RS10525 or HMPREF9563_RS10450 | -
PC20M: precorrin-2 C20-methyltransferase | S-Adenosyl-L-methionine + dihydrosirohydrochlorin → S-Adenosyl-L-homocysteine + proton + Precorrin 3 A | cytosol | 2.1.1.130 | 765065.3.146.peg | -
SHCHD2: sirohydrochlorin dehydrogenase (NAD) | dihydrosirohydrochlorin + Nicotinamide adenine dinucleotide → proton + Nicotinamide adenine dinucleotide - reduced + sirohydrochlorin | cytosol | 1.3.1.76, 2.1.1.107 | 765065.3.127_2.peg or 765065.3.143_1_2.peg or 765065.3.143_1_2.peg or 765065.3.237_2.peg | -
SHCHF: sirohydrochlorin ferrochelatase | Fe2+ + sirohydrochlorin → 3 proton + Siroheme | cytosol | 2.1.1.107, 1.3.1.76, 4.99.1.4 | - | -
CPC6R: precorrin-6A reductase | cobalt-precorrin 6 + proton + Nicotinamide adenine dinucleotide phosphate - reduced → cobalt-dihydro-precorrin 6 + Nicotinamide adenine dinucleotide phosphate | cytosol | 1.3.1.54 | 765065.3.126_15.peg | -
CPC6MT: precorrin-6Y C5,15-methyltransferase (decarboxylating) | 2 S-Adenosyl-L-methionine + cobalt-dihydro-precorrin 6 → 2 S-Adenosyl-L-homocysteine + Carbon dioxide + cobalt-precorrin 8 + proton | cytosol | 2.1.1.132 | 765065.3.130_21.peg | -
CPC8MM: precorrin-8X methylmutase | cobalt-precorrin 8 ⇌ Cobyrinate | cytosol | 5.4.1.2 | 765065.3.136_24.peg | -
CYRDAS: Cob(II)yrinate a,c-diamide synthase (glutamine-hydrolysing) | 2 ATP + Cobyrinate + 2 L-glutamine + Water → 2 ADP + Cob(II)yrinate a,c diamide + 2 L-glutamate + proton + Diphosphate | cytosol | 6.3.1.- | 765065.3.128_27.peg | -
CYRDAR: cob(II)yrinic acid a,c-diamide reductase | 2 Cob(II)yrinate a,c diamide + Nicotinamide adenine dinucleotide - reduced → 2 Cob(I)yrinate a,c diamide + proton + Nicotinamide adenine dinucleotide | cytosol | 1.16.8.1 | HMPREF9563_RS02890 | -
CYRDAAT: cob(I)yrinic acid a,c-diamide adenosyltransferase | ATP + Cob(I)yrinate a,c diamide + proton → Adenosyl cobyrinate diamide + triphosphate(5-) | cytosol | 2.5.1.17 | 765065.3.129_29.peg or 765065.3.1489_31.peg | -
ADCYRS: adenosylcobyric acid synthase (glutamine-hydrolysing) | Adenosyl cobyrinate diamide + 4 ATP + 4 L-glutamine + 4 Water → adenosyl-cobyric acid + 4 ADP + 4 L-glutamate + 4 proton + 4 hydrogenphosphate | cytosol | 6.3.5.10 | 765065.3.147.peg | -
ADCPS2: adenosylcobinamide-phosphate synthase | adenosyl-cobyric acid + D-1-Aminopropan-2-ol O-phosphate + ATP → Adenosyl cobinamide phosphate + ADP + proton + hydrogenphosphate | cytosol | 6.3.1.10 | 765065.3.148_33.peg | -
CPPPGO2: Oxygen Independent coproporphyrinogen-III oxidase | 2 S-Adenosyl-L-methionine + Coproporphyrinogen III → 2 Carbon dioxide + 2 5-Deoxyadenosine + 2 L-methionine + Protoporphyrinogen IX | cytosol | 1.3.99.22 | - | -
PC17M: precorrin-3B C17-methyltransferase | S-Adenosyl-L-methionine + Precorrin 3B → S-Adenosyl-L-homocysteine + 3 proton + Precorrin 4 | cytosol | 2.1.1.131 | 765065.3.144_9.peg | -
PC11M: precorrin-4 C11-methyltransferase | S-Adenosyl-L-methionine + Precorrin 4 → S-Adenosyl-L-homocysteine + proton + Precorrin 5 | cytosol | 2.1.1.133 | 765065.3.145.peg | -
R05219: Precorrin 5 <=> Precorrin 6X | S-Adenosyl-L-methionine + Water + Precorrin 5 → Acetate + S-Adenosyl-L-homocysteine + proton + Precorrin 6A | cytosol | 2.1.1.152 | 765065.3.1290.peg | -
PC6AR: precorrin-6A reductase | proton + Nicotinamide adenine dinucleotide phosphate - reduced + Precorrin 6A → Nicotinamide adenine dinucleotide phosphate + Precorrin 6B | cytosol | 1.3.1.54 | 765065.3.126_15.peg | -
PC8XM: precorrin-8X methylmutase | proton + Precorrin 8 → Hydrogenobyrinate | cytosol | 5.4.1.2 | 765065.3.136_24.peg | -
R05224: Hydrogenobyrinate  <=> Hydrogenobyrinate a,c diamide | 2 ATP + 2 L-glutamine + Water + Hydrogenobyrinate → 2 ADP + 2 L-glutamate + proton + Hydrogenobyrinate a,c diamide + Diphosphate | cytosol | 6.3.5.9, 6.3.5.11 | 765065.3.128_27.peg | -
COCHL: cobaltochelatase | ATP + Co2+ + Water + Hydrogenobyrinate a,c diamide → ADP + Cob(II)yrinate a,c diamide + 3 proton + hydrogenphosphate | cytosol | 6.6.1.2 | 765065.3.1935_48_47.peg or 765065.3.1935_48_47.peg or 765065.3.1936_48_47.peg or 765065.3.1936_48_47.peg or 765065.3.465_48_47.peg or 765065.3.465_48_47.peg or 765065.3.466_48.peg | -
RZ5PP: alpha-ribazole 5-phosphate phosphatase | N1-(5-Phospho-alpha-D-ribosyl)-5,6-dimethylbenzimidazole + Water → hydrogenphosphate + N1-(alpha-D-ribosyl)-5,6-dimethylbenzimidazole | cytosol | 3.1.3.- | - | -